Alanine and aspartate metabolism in Coprococcus sp HPP0048
Subsystem of AGORA2 Coprococcus sp HPP0048, a genome-scale metabolic model of Coprococcus sp HPP0048, version 2.01. It holds 8 reactions and 9 genes.

1. Alanine Racemase, EC 5.1.1.1
   L-alanine <-> D-alanine  (cytosol)
   Genes: HMPREF1216_RS04530

2. D-alanine--D-alanine ligase (EC 6.3.2.4)
   2 D-alanine + ATP -> ADP + D-Alanyl-D-alanine + H+ + phosphate  (cytosol)

3. Argininosuccinate Synthase, EC 6.3.4.5
   L-aspartate + ATP + L-citrulline -> AMP + N(omega)-(L-Arginino)succinate + H+ + Diphosphate  (cytosol)
   Genes: HMPREF1216_RS02755

4. Argininosuccinate Lyase, EC 4.3.2.1
   N(omega)-(L-Arginino)succinate <-> L-arginine + Fumarate  (cytosol)
   Genes: HMPREF1216_RS05300

5. Asparagine Synthase (Glutamine-Hydrolysing), EC 6.3.5.4
   L-aspartate + ATP + L-glutamine + H2O -> AMP + L-asparagine + L-glutamate + H+ + Diphosphate  (cytosol)
   Genes: HMPREF1216_RS00565 or HMPREF1216_RS11515

6. Aspartate Transaminase, EC 2.6.1.1
   2-Oxoglutarate + L-aspartate <-> L-glutamate + Oxaloacetate  (cytosol)
   Genes: HMPREF1216_RS06995 or HMPREF1216_RS09575

7. asparagine synthetase, EC 6.3.1.1
   L-aspartate + ATP + Ammonium -> AMP + L-asparagine + H+ + Diphosphate  (cytosol)
   Genes: HMPREF1216_RS02920

8. L-aspartase, EC 4.3.1.1
   L-aspartate -> Fumarate + Ammonium  (cytosol)
   Genes: HMPREF1216_RS08005

Genes: HMPREF1216_RS04530, HMPREF1216_RS05300, HMPREF1216_RS02755, HMPREF1216_RS00565, HMPREF1216_RS11515, HMPREF1216_RS02920, HMPREF1216_RS08005, HMPREF1216_RS06995, HMPREF1216_RS09575